# Metabolic pathways - Gluconobacter thailandicus (part 3 of 7)
KEGG pathway gti01100
Organism: Gluconobacter thailandicus (Prokaryotes > Bacteria > Alphaproteobacteria > Gluconobacter)
Derived from the reference map by orthology, which does not show that the pathway is active here.

Lipoic acid biosynthesis, plants and bacteria, octanoyl-ACP => dihydrolipoyl-E2/H (module M00881, complete in this genome):
4. [Glycine cleavage system H]-N6-octanoyl-L-lysine <=> Dihydrolipoylprotein. [Glycine cleavage system H]-N6-octanoyl-L-lysine + [Fe-S] cluster scaffold protein carrying a [4Fe-4S]2+ cluster + 2 S-Adenosyl-L-methionine + 2 Reduced [2Fe-2S] ferredoxin + 8 H+ <=> Dihydrolipoylprotein + [Fe-S] cluster scaffold protein + 2 Hydrogen sulfide + 4 Fe2+ + 2 L-Methionine + 2 5'-Deoxyadenosine + 2 Oxidized [2Fe-2S] ferredoxin (R12424, EC 2.8.1.8). Catalysed by lipoyl synthase: lipA.

Serine biosynthesis, glycerate-3P => serine (module M00020, complete in this genome):
1. 3-Phospho-D-glycerate <=> 3-Phosphonooxypyruvate. 3-Phospho-D-glycerate + NAD+ <=> 3-Phosphonooxypyruvate + NADH + H+ (R01513, EC 1.1.1.95). Catalysed by D-3-phosphoglycerate dehydrogenase / 2-oxoglutarate reductase: FXF46_12275, serA (FXF46_15270).
2. 3-Phosphonooxypyruvate <=> O-Phospho-L-serine. O-Phospho-L-serine + 2-Oxoglutarate <=> 3-Phosphonooxypyruvate + L-Glutamate (R04173, EC 2.6.1.52). Catalysed by phosphoserine aminotransferase: FXF46_02895.
3. O-Phospho-L-serine <=> L-Serine. O-Phospho-L-serine + H2O <=> L-Serine + Orthophosphate (R00582, EC 3.1.3.3). Catalysed by phosphoserine phosphatase: serB (FXF46_05865).

Proline biosynthesis, glutamate => proline (module M00015, complete in this genome):
1. L-Glutamate <=> L-Glutamyl 5-phosphate. ATP + L-Glutamate <=> ADP + L-Glutamyl 5-phosphate (R00239, EC 2.7.2.11). Catalysed by glutamate 5-kinase: FXF46_00110.
2. L-Glutamyl 5-phosphate <=> L-Glutamate 5-semialdehyde. L-Glutamate 5-semialdehyde + Orthophosphate + NADP+ <=> L-Glutamyl 5-phosphate + NADPH + H+ (R03313, EC 1.2.1.41). Catalysed by glutamate-5-semialdehyde dehydrogenase: FXF46_06205.
3. L-Glutamate 5-semialdehyde <=> (S)-1-Pyrroline-5-carboxylate. L-Glutamate 5-semialdehyde <=> (S)-1-Pyrroline-5-carboxylate + H2O (R03314). Non-enzymatic.
4. (S)-1-Pyrroline-5-carboxylate <=> L-Proline. L-Proline + NADP+ <=> (S)-1-Pyrroline-5-carboxylate + NADPH + H+ (R01251, EC 1.5.1.2). Catalysed by pyrroline-5-carboxylate reductase: FXF46_06125.

UDP-Glc biosynthesis, Glc => UDP-Glc (module M00549, complete in this genome):
1. alpha-D-Glucose <=> alpha-D-Glucose 6-phosphate. ATP + alpha-D-Glucose <=> ADP + alpha-D-Glucose 6-phosphate (R01786, EC 2.7.1.2). Catalysed by glucokinase: glk (FXF46_14845).
2. alpha-D-Glucose 6-phosphate <=> D-Glucose 1-phosphate. D-Glucose 1-phosphate <=> alpha-D-Glucose 6-phosphate (R00959, EC 5.4.2.2). Catalysed by phosphoglucomutase: FXF46_04315.
3. D-Glucose 1-phosphate <=> UDP-glucose. UTP + D-Glucose 1-phosphate <=> Diphosphate + UDP-glucose (R00289, EC 2.7.7.9). Catalysed by UTP--glucose-1-phosphate uridylyltransferase: galU (FXF46_15165).

Phosphatidylcholine (PC) biosynthesis, PE => PC (module M00091, complete in this genome):
1. Phosphatidylethanolamine <=> Phosphatidyl-N-methylethanolamine. S-Adenosyl-L-methionine + Phosphatidylethanolamine <=> S-Adenosyl-L-homocysteine + Phosphatidyl-N-methylethanolamine (R02056, EC 2.1.1.17). Catalysed by phosphatidylethanolamine/phosphatidyl-N-methylethanolamine N-methyltransferase: FXF46_09840.
2. Phosphatidyl-N-methylethanolamine <=> Phosphatidyl-N-dimethylethanolamine. S-Adenosyl-L-methionine + Phosphatidyl-N-methylethanolamine <=> S-Adenosyl-L-homocysteine + Phosphatidyl-N-dimethylethanolamine (R03424, EC 2.1.1.71). Catalysed by phosphatidylethanolamine/phosphatidyl-N-methylethanolamine N-methyltransferase: FXF46_09840.
3. Phosphatidyl-N-dimethylethanolamine <=> Phosphatidylcholine. S-Adenosyl-L-methionine + Phosphatidyl-N-dimethylethanolamine <=> S-Adenosyl-L-homocysteine + Phosphatidylcholine (R01320, EC 2.1.1.71). Catalysed by phosphatidylethanolamine/phosphatidyl-N-methylethanolamine N-methyltransferase: FXF46_09840.

Phosphatidylethanolamine (PE) biosynthesis, PA => PS => PE (module M00093, complete in this genome):
1. Phosphatidate <=> CDP-diacylglycerol. CTP + Phosphatidate <=> Diphosphate + CDP-diacylglycerol (R01799, EC 2.7.7.41). Catalysed by phosphatidate cytidylyltransferase: FXF46_09240.
2. CDP-diacylglycerol <=> Phosphatidylserine. CDP-diacylglycerol + L-Serine <=> CMP + Phosphatidylserine (R01800, EC 2.7.8.8). Catalysed by CDP-diacylglycerol---serine O-phosphatidyltransferase: FXF46_01040.
3. Phosphatidylserine <=> Phosphatidylethanolamine. Phosphatidylserine <=> Phosphatidylethanolamine + CO2 (R02055, EC 4.1.1.65). Catalysed by phosphatidylserine decarboxylase: FXF46_01035.

Arginine biosynthesis, ornithine => arginine (module M00844, complete in this genome):
1. Carbamoyl phosphate + L-Ornithine <=> L-Citrulline. Carbamoyl phosphate + L-Ornithine <=> Orthophosphate + L-Citrulline (R01398, EC 2.1.3.3). Catalysed by ornithine carbamoyltransferase: argF (FXF46_06525).
2. L-Citrulline + L-Aspartate <=> N-(L-Arginino)succinate. ATP + L-Citrulline + L-Aspartate <=> AMP + Diphosphate + N-(L-Arginino)succinate (R01954, EC 6.3.4.5). Catalysed by argininosuccinate synthase: FXF46_00880.
3. N-(L-Arginino)succinate <=> L-Arginine + Fumarate. N-(L-Arginino)succinate <=> Fumarate + L-Arginine (R01086, EC 4.3.2.1). Catalysed by argininosuccinate lyase: argH (FXF46_10320).

GDP-Man biosynthesis, Fru-6P => GDP-Man (module M01000, complete in this genome):
1. D-Fructose 6-phosphate <=> D-Mannose 6-phosphate. D-Mannose 6-phosphate <=> D-Fructose 6-phosphate (R00772, EC 5.3.1.8). Catalysed by mannose-1-phosphate guanylyltransferase / mannose-6-phosphate isomerase: FXF46_01905.
2. D-Mannose 6-phosphate <=> D-Mannose 1-phosphate (R01818, EC 5.4.2.8). Catalysed by phosphomannomutase: FXF46_15160.
3. D-Mannose 1-phosphate <=> GDP-mannose. GTP + D-Mannose 1-phosphate <=> Diphosphate + GDP-mannose (R00885, EC 2.7.7.13). Catalysed by mannose-1-phosphate guanylyltransferase / mannose-6-phosphate isomerase: FXF46_01905.

Polyamine biosynthesis, arginine => ornithine => putrescine (module M00134, complete in this genome):
1. L-Arginine <=> L-Ornithine. L-Arginine + H2O <=> L-Ornithine + Urea (R00551, EC 3.5.3.1). Catalysed by arginase: FXF46_11970.
2. L-Ornithine <=> Putrescine. L-Ornithine <=> Putrescine + CO2 (R00670, EC 4.1.1.17). Catalysed by ornithine decarboxylase: FXF46_01850.

Glutathione biosynthesis, glutamate => glutathione (module M00118, complete in this genome):
1. L-Glutamate <=> gamma-L-Glutamyl-L-cysteine. ATP + L-Glutamate + L-Cysteine <=> ADP + Orthophosphate + gamma-L-Glutamyl-L-cysteine (R00894, EC 6.3.2.2). Catalysed by glutamate---cysteine ligase: FXF46_10430.
2. gamma-L-Glutamyl-L-cysteine <=> Glutathione. ATP + gamma-L-Glutamyl-L-cysteine + Glycine <=> ADP + Orthophosphate + Glutathione (R00497, EC 6.3.2.3). Catalysed by glutathione synthase: gshB (FXF46_09835).

Proline degradation, proline => glutamate (module M00970, complete in this genome):
1. L-Proline <=> (S)-1-Pyrroline-5-carboxylate. L-Proline + Quinone <=> (S)-1-Pyrroline-5-carboxylate + Hydroquinone (R01253, EC 1.5.5.2). Catalysed by RHH-type transcriptional regulator, proline utilization regulon repressor / proline dehydrogenase / delta 1-pyrroline-5-carboxylate dehydrogenase: putA (FXF46_04465), putA (FXF46_07080).
2. (S)-1-Pyrroline-5-carboxylate <=> L-Glutamate 5-semialdehyde. L-Glutamate 5-semialdehyde <=> (S)-1-Pyrroline-5-carboxylate + H2O (R03314). Non-enzymatic.
3. L-Glutamate 5-semialdehyde <=> L-Glutamate. L-Glutamate 5-semialdehyde + NADP+ + H2O <=> L-Glutamate + NADPH + H+ (R13148, EC 1.2.1.88). Catalysed by RHH-type transcriptional regulator, proline utilization regulon repressor / proline dehydrogenase / delta 1-pyrroline-5-carboxylate dehydrogenase: putA.

UDP-GlcA/GalA biosynthesis, UDP-Glc => UDP-GlcA => UDP-GalA (module M00999, complete in this genome):
1. UDP-glucose <=> UDP-glucuronate. UDP-glucose + H2O + 2 NAD+ <=> UDP-glucuronate + 2 NADH + 2 H+ (R00286, EC 1.1.1.22). Catalysed by UDPglucose 6-dehydrogenase: FXF46_05005.
2. UDP-glucuronate <=> UDP-D-galacturonate (R01385, EC 5.1.3.6). Catalysed by UDP-glucuronate 4-epimerase: FXF46_06245.

Reductive pentose phosphate cycle (Calvin cycle) (module M00165, partly present):
1. CO2 + D-Ribulose 1,5-bisphosphate <=> 3-Phospho-D-glycerate. Reaction R00024. No gene is listed for this step.
2. 3-Phospho-D-glycerate <=> 3-Phospho-D-glyceroyl phosphate. Reaction R01512 (FXF46_03385), as in step 3 of module M00002.
3. 3-Phospho-D-glyceroyl phosphate <=> D-Glyceraldehyde 3-phosphate. Reaction R01061 (gap), as in step 2 of module M00002.
4. D-Glyceraldehyde 3-phosphate <=> Glycerone phosphate. Reaction R01015 (FXF46_13950), as in step 1 of module M00002.
5. D-Glyceraldehyde 3-phosphate + Glycerone phosphate <=> D-Fructose 1,6-bisphosphate. D-Fructose 1,6-bisphosphate <=> Glycerone phosphate + D-Glyceraldehyde 3-phosphate (R01068, EC 4.1.2.13). Catalysed by fructose-bisphosphate aldolase, class I: FXF46_04675; fructose-bisphosphate aldolase, class II: fbaA (FXF46_04240).
6. D-Fructose 1,6-bisphosphate <=> D-Fructose 6-phosphate. D-Fructose 1,6-bisphosphate + H2O <=> D-Fructose 6-phosphate + Orthophosphate (R00762, EC 3.1.3.11). Catalysed by fructose-1,6-bisphosphatase II / sedoheptulose-1,7-bisphosphatase: glpX (FXF46_07975).
7. D-Fructose 6-phosphate + D-Glyceraldehyde 3-phosphate <=> D-Erythrose 4-phosphate + D-Xylulose 5-phosphate. Reaction R01067 (tkt), as in step 8 of module M00004.
8. D-Erythrose 4-phosphate + Glycerone phosphate <=> Sedoheptulose 1,7-bisphosphate. Sedoheptulose 1,7-bisphosphate <=> Glycerone phosphate + D-Erythrose 4-phosphate (R01829, EC 4.1.2.13). Catalysed by fructose-bisphosphate aldolase, class I: FXF46_04675; fructose-bisphosphate aldolase, class II: fbaA.
9. From the product of step 7: D-Erythrose 4-phosphate + D-Fructose 6-phosphate <=> Sedoheptulose 7-phosphate + D-Glyceraldehyde 3-phosphate. Reaction R08575 (FXF46_08895), as in step 7 of module M00004.
10. From the product of step 8: Sedoheptulose 1,7-bisphosphate <=> Sedoheptulose 7-phosphate. Sedoheptulose 1,7-bisphosphate + H2O <=> Sedoheptulose 7-phosphate + Orthophosphate (R01845, EC 3.1.3.11, 3.1.3.37). Catalysed by fructose-1,6-bisphosphatase II / sedoheptulose-1,7-bisphosphatase: glpX.
11. Sedoheptulose 7-phosphate + D-Glyceraldehyde 3-phosphate <=> D-Ribose 5-phosphate + D-Xylulose 5-phosphate. Reaction R01641 (tkt), as in step 6 of module M00004.
12. D-Ribose 5-phosphate <=> D-Ribulose 5-phosphate. Reaction R01056 (rpiA), as in step 5 of module M00004.
13. From the product of step 11: D-Xylulose 5-phosphate <=> D-Ribulose 5-phosphate. Reaction R01529 (rpe), as in step 4 of module M00004.
14. D-Ribulose 5-phosphate <=> D-Ribulose 1,5-bisphosphate. Reaction R01523. No gene is listed for this step.

Cobalamin biosynthesis, anaerobic, uroporphyrinogen III => sirohydrochlorin => cobyrinate a,c-diamide (module M00924, partly present):
1. Uroporphyrinogen III <=> Precorrin 2. 2 S-Adenosyl-L-methionine + Uroporphyrinogen III <=> 2 S-Adenosyl-L-homocysteine + Precorrin 2 (R03194, EC 2.1.1.107). Catalysed by uroporphyrin-III C-methyltransferase / precorrin-2 dehydrogenase / sirohydrochlorin ferrochelatase: cobA (FXF46_10865).
2. Precorrin 2 <=> Sirohydrochlorin. Precorrin 2 + NAD+ <=> Sirohydrochlorin + NADH + H+ (R03947, EC 1.3.1.76). Catalysed by uroporphyrin-III C-methyltransferase / precorrin-2 dehydrogenase / sirohydrochlorin ferrochelatase: cobA.
3. Sirohydrochlorin <=> Cobalt-sirohydrochlorin. Reaction R05807. No gene is listed for this step.
4. Cobalt-sirohydrochlorin <=> Cobalt-factor III. Cobalt-sirohydrochlorin + S-Adenosyl-L-methionine <=> Cobalt-factor III + S-Adenosyl-L-homocysteine (R05808, EC 2.1.1.151). Catalysed by precorrin-2/cobalt-factor-2 C20-methyltransferase: FXF46_12995.
5. Cobalt-factor III <=> Cobalt-precorrin 4. S-Adenosyl-L-methionine + Cobalt-factor III + Reduced acceptor <=> S-Adenosyl-L-homocysteine + Cobalt-precorrin 4 + Acceptor (R11580, EC 2.1.1.272). Catalysed by precorrin-3B C17-methyltransferase / cobalt-factor III methyltransferase: cobJ (FXF46_13000).
6. Cobalt-precorrin 4 <=> Cobalt-precorrin 5A. Cobalt-precorrin 4 + S-Adenosyl-L-methionine <=> Cobalt-precorrin 5A + S-Adenosyl-L-homocysteine (R05810, EC 2.1.1.271). Catalysed by precorrin-4/cobalt-precorrin-4 C11-methyltransferase: cobM (FXF46_13020).
7. Cobalt-precorrin 5A <=> Cobalt-precorrin 5B. Cobalt-precorrin 5A + H2O <=> Cobalt-precorrin 5B + Acetaldehyde (R07772, EC 3.7.1.12). Catalysed by cobalt-precorrin 5A hydrolase: FXF46_13015.
8. Cobalt-precorrin 5B <=> Cobalt-precorrin 6. Cobalt-precorrin 5B + S-Adenosyl-L-methionine <=> Cobalt-precorrin 6 + S-Adenosyl-L-homocysteine (R07773, EC 2.1.1.195). Catalysed by cobalt-precorrin-5B (C1)-methyltransferase: FXF46_13025.
9. Cobalt-precorrin 6 <=> Cobalt-dihydro-precorrin 6. Cobalt-precorrin 6 + NADH + H+ <=> Cobalt-dihydro-precorrin 6 + NAD+ (R05812, EC 1.3.1.106). Catalysed by precorrin-6A/cobalt-precorrin-6A reductase: FXF46_13005.
10. Cobalt-dihydro-precorrin 6 <=> Cobalt-precorrin 7. Cobalt-dihydro-precorrin 6 + S-Adenosyl-L-methionine <=> Cobalt-precorrin 7 + S-Adenosyl-L-homocysteine + CO2 (R07774, EC 2.1.1.196). Catalysed by precorrin-6B C5,15-methyltransferase / cobalt-precorrin-6B C5,C15-methyltransferase: cbiE (FXF46_13010).
11. Cobalt-precorrin 7 <=> Cobalt-precorrin 8. Cobalt-precorrin 7 + S-Adenosyl-L-methionine <=> Cobalt-precorrin 8 + S-Adenosyl-L-homocysteine (R07775, EC 2.1.1.289). Catalysed by precorrin-6B C5,15-methyltransferase / cobalt-precorrin-6B C5,C15-methyltransferase: cbiE.
12. Cobalt-precorrin 8 <=> Cobyrinate (R05814, EC 5.4.99.60). Catalysed by precorrin-8X/cobalt-precorrin-8 methylmutase: FXF46_12990.
13. Cobyrinate <=> Cob(II)yrinate a,c diamide. Cobyrinate + 2 L-Glutamine + 2 ATP + 2 H2O <=> Cob(II)yrinate a,c diamide + 2 L-Glutamate + 2 ADP + 2 Orthophosphate (R05815, EC 6.3.5.11). Catalysed by cobyrinic acid a,c-diamide synthase: FXF46_13030.

Methionine salvage pathway (module M00034, partly present):
1. L-Methionine <=> S-Adenosyl-L-methionine. Orthophosphate + Diphosphate + S-Adenosyl-L-methionine <=> ATP + L-Methionine + H2O (R00177, EC 2.5.1.6). Catalysed by S-adenosylmethionine synthetase: FXF46_04710.
2. S-Adenosyl-L-methionine <=> S-Adenosylmethioninamine. S-Adenosyl-L-methionine + H+ <=> S-Adenosylmethioninamine + CO2 (R00178, EC 4.1.1.50). Catalysed by S-adenosylmethionine decarboxylase: speD (FXF46_05895).
3. S-Adenosylmethioninamine <=> 5'-Methylthioadenosine. S-Adenosylmethioninamine + Putrescine <=> 5'-Methylthioadenosine + Spermidine (R01920, EC 2.5.1.16). Catalysed by spermidine synthase: speE (FXF46_05900).
4. 5'-Methylthioadenosine <=> 5-Methylthio-D-ribose. 5'-Methylthioadenosine + H2O <=> Adenine + 5-Methylthio-D-ribose (R01401, EC 3.2.2.9). Catalysed by adenosylhomocysteine nucleosidase: FXF46_13830.
5. 5-Methylthio-D-ribose <=> S-Methyl-5-thio-D-ribose 1-phosphate. ATP + 5-Methylthio-D-ribose <=> ADP + S-Methyl-5-thio-D-ribose 1-phosphate (R04143, EC 2.7.1.100). Catalysed by 5-methylthioribose kinase: mtnK (FXF46_09070).
- Alternative to steps 4-5: 5'-Methylthioadenosine <=> S-Methyl-5-thio-D-ribose 1-phosphate. 5'-Methylthioadenosine + Orthophosphate <=> Adenine + S-Methyl-5-thio-D-ribose 1-phosphate (R01402, EC 2.4.2.28). Catalysed by 5'-methylthioadenosine phosphorylase: FXF46_10040; purine-nucleoside/S-methyl-5'-thioadenosine phosphorylase / adenosine deaminase: pgeF (FXF46_06150).
6. S-Methyl-5-thio-D-ribose 1-phosphate <=> S-Methyl-5-thio-D-ribulose 1-phosphate (R04420, EC 5.3.1.23). Catalysed by methylthioribose-1-phosphate isomerase: mtnA (FXF46_08400).
7. S-Methyl-5-thio-D-ribulose 1-phosphate <=> 2,3-Diketo-5-methylthiopentyl-1-phosphate. S-Methyl-5-thio-D-ribulose 1-phosphate <=> 2,3-Diketo-5-methylthiopentyl-1-phosphate + H2O (R07392, EC 4.2.1.109). Catalysed by methylthioribulose-1-phosphate dehydratase: FXF46_06555.
8. 2,3-Diketo-5-methylthiopentyl-1-phosphate <=> 2-Hydroxy-3-keto-5-methylthiopentenyl-1-phosphate. Reaction R07393. No gene is listed for this step.
9. 2-Hydroxy-3-keto-5-methylthiopentenyl-1-phosphate <=> 1,2-Dihydroxy-5-(methylthio)pent-1-en-3-one. Reaction R07394. No gene is listed for this step.
- Alternative to steps 8-9: 2,3-Diketo-5-methylthiopentyl-1-phosphate <=> 1,2-Dihydroxy-5-(methylthio)pent-1-en-3-one. 2,3-Diketo-5-methylthiopentyl-1-phosphate + H2O <=> 1,2-Dihydroxy-5-(methylthio)pent-1-en-3-one + Orthophosphate (R07395, EC 3.1.3.77). Catalysed by enolase-phosphatase E1: mtnC (FXF46_06565).
10. 1,2-Dihydroxy-5-(methylthio)pent-1-en-3-one <=> 4-Methylthio-2-oxobutanoic acid. 1,2-Dihydroxy-5-(methylthio)pent-1-en-3-one + Oxygen <=> 4-Methylthio-2-oxobutanoic acid + Formate (R07364, EC 1.13.11.54). Catalysed by 1,2-dihydroxy-3-keto-5-methylthiopentene dioxygenase: FXF46_06560.
11. 4-Methylthio-2-oxobutanoic acid => L-Methionine. Reaction R07396 or R12507. No gene is listed for this step.

Cobalamin biosynthesis, aerobic, uroporphyrinogen III => precorrin 2 => cobyrinate a,c-diamide (module M00925, partly present):
1. Uroporphyrinogen III <=> Precorrin 2. Reaction R03194 (cobA), as in step 1 of module M00924.
2. Precorrin 2 <=> Precorrin 3A. S-Adenosyl-L-methionine + Precorrin 2 <=> S-Adenosyl-L-homocysteine + Precorrin 3A + H+ (R03948, EC 2.1.1.130). Catalysed by precorrin-2/cobalt-factor-2 C20-methyltransferase: FXF46_12995.
3. Precorrin 3A <=> Precorrin 3B. Precorrin 3A + Oxygen + NADH + H+ <=> Precorrin 3B + NAD+ + H2O (R05217, EC 1.14.13.83). Catalysed by precorrin-3B synthase: cobG (FXF46_12985).
4. Precorrin 3B <=> Precorrin 4. S-Adenosyl-L-methionine + Precorrin 3B <=> S-Adenosyl-L-homocysteine + Precorrin 4 (R05180, EC 2.1.1.131). Catalysed by precorrin-3B C17-methyltransferase / cobalt-factor III methyltransferase: cobJ.
5. Precorrin 4 <=> Precorrin 5. S-Adenosyl-L-methionine + Precorrin 4 <=> S-Adenosyl-L-homocysteine + Precorrin 5 (R05181, EC 2.1.1.133). Catalysed by precorrin-4/cobalt-precorrin-4 C11-methyltransferase: cobM.
6. Precorrin 5 <=> Precorrin 6X. Reaction R05219. No gene is listed for this step.
7. Precorrin 6X <=> Precorrin 6Y. Precorrin 6Y + NADP+ <=> Precorrin 6X + NADPH + H+ (R05150, EC 1.3.1.54). Catalysed by precorrin-6A/cobalt-precorrin-6A reductase: FXF46_13005.
8. Precorrin 6Y <=> Precorrin 8X. 2 S-Adenosyl-L-methionine + Precorrin 6Y <=> 2 S-Adenosyl-L-homocysteine + Precorrin 8X + CO2 (R05149, EC 2.1.1.132). Catalysed by precorrin-6B C5,15-methyltransferase / cobalt-precorrin-6B C5,C15-methyltransferase: cbiE.
9. Precorrin 8X <=> Hydrogenobyrinate (R05177, EC 5.4.99.61). Catalysed by precorrin-8X/cobalt-precorrin-8 methylmutase: FXF46_12990.
10. Hydrogenobyrinate <=> Hydrogenobyrinate a,c diamide. Hydrogenobyrinate + 2 L-Glutamine + 2 ATP + 2 H2O <=> Hydrogenobyrinate a,c diamide + 2 Orthophosphate + 2 L-Glutamate + 2 ADP (R05224, EC 6.3.5.9). Catalysed by cobyrinic acid a,c-diamide synthase: FXF46_13030.
11. Hydrogenobyrinate a,c diamide <=> Cob(II)yrinate a,c diamide. Hydrogenobyrinate a,c diamide + Cobalt ion + ATP + H2O <=> Cob(II)yrinate a,c diamide + Orthophosphate + ADP + H+ (R05227, EC 6.6.1.2). Catalysed by cobaltochelatase CobN: cobN (FXF46_12980); cobaltochelatase CobS: cobS (FXF46_15195); cobaltochelatase CobT: FXF46_15200.

KDO2-lipid A biosynthesis, Raetz pathway, LpxL-LpxM type (module M00060, partly present):
1. UDP-N-acetyl-alpha-D-glucosamine <=> UDP-3-O-(3-hydroxytetradecanoyl)-N-acetylglucosamine. (3R)-3-Hydroxytetradecanoyl-[acyl-carrier protein] + UDP-N-acetyl-alpha-D-glucosamine <=> Acyl-carrier protein + UDP-3-O-(3-hydroxytetradecanoyl)-N-acetylglucosamine (R04567, EC 2.3.1.129). Catalysed by UDP-N-acetylglucosamine acyltransferase: lpxA (FXF46_09275).
2. UDP-3-O-(3-hydroxytetradecanoyl)-N-acetylglucosamine <=> UDP-3-O-(3-hydroxytetradecanoyl)-D-glucosamine. UDP-3-O-(3-hydroxytetradecanoyl)-N-acetylglucosamine + H2O <=> UDP-3-O-(3-hydroxytetradecanoyl)-D-glucosamine + Acetate (R04587, EC 3.5.1.108). Catalysed by UDP-3-O-[3-hydroxymyristoyl] N-acetylglucosamine deacetylase: FXF46_00225.
3. UDP-3-O-(3-hydroxytetradecanoyl)-D-glucosamine <=> UDP-2,3-bis(3-hydroxytetradecanoyl)glucosamine. UDP-3-O-(3-hydroxytetradecanoyl)-D-glucosamine + (3R)-3-Hydroxytetradecanoyl-[acyl-carrier protein] <=> UDP-2,3-bis(3-hydroxytetradecanoyl)glucosamine + Acyl-carrier protein (R04550, EC 2.3.1.191). Catalysed by UDP-3-O-[3-hydroxymyristoyl] glucosamine N-acyltransferase: lpxD (FXF46_09265).
4. UDP-2,3-bis(3-hydroxytetradecanoyl)glucosamine <=> Lipid X. UDP-2,3-bis(3-hydroxytetradecanoyl)glucosamine + H2O <=> UMP + Lipid X (R04549, EC 3.6.1.54). Catalysed by UDP-2,3-diacylglucosamine hydrolase: FXF46_09280.
5. UDP-2,3-bis(3-hydroxytetradecanoyl)glucosamine + Lipid X <=> Lipid A disaccharide. UDP-2,3-bis(3-hydroxytetradecanoyl)glucosamine + Lipid X <=> UDP + Lipid A disaccharide (R04606, EC 2.4.1.182). Catalysed by lipid-A-disaccharide synthase: lpxB (FXF46_00910).
6. Lipid A disaccharide <=> 2,3,2'3'-Tetrakis(3-hydroxytetradecanoyl)-D-glucosaminyl-1,6-beta-D-glucosamine 1,4'-bisphosphate. ATP + Lipid A disaccharide <=> ADP + 2,3,2'3'-Tetrakis(3-hydroxytetradecanoyl)-D-glucosaminyl-1,6-beta-D-glucosamine 1,4'-bisphosphate (R04657, EC 2.7.1.130). Catalysed by tetraacyldisaccharide 4'-kinase: FXF46_10460.
7. 2,3,2'3'-Tetrakis(3-hydroxytetradecanoyl)-D-glucosaminyl-1,6-beta-D-glucosamine 1,4'-bisphosphate <=> 3-Deoxy-D-manno-octulosonyl-lipid IV(A). 2,3,2'3'-Tetrakis(3-hydroxytetradecanoyl)-D-glucosaminyl-1,6-beta-D-glucosamine 1,4'-bisphosphate + CMP-3-deoxy-D-manno-octulosonate <=> 3-Deoxy-D-manno-octulosonyl-lipid IV(A) + CMP (R04658, EC 2.4.99.12). Catalysed by 3-deoxy-D-manno-octulosonic-acid transferase: FXF46_10465.
8. 3-Deoxy-D-manno-octulosonyl-lipid IV(A) <=> KDO2-lipid IVA. 3-Deoxy-D-manno-octulosonyl-lipid IV(A) + CMP-3-deoxy-D-manno-octulosonate <=> KDO2-lipid IVA + CMP (R05074, EC 2.4.99.13). Catalysed by 3-deoxy-D-manno-octulosonic-acid transferase: FXF46_10465.
9. KDO2-lipid IVA <=> Lauroyl-KDO2-lipid IV(A). Dodecanoyl-[acyl-carrier protein] + KDO2-lipid IVA <=> Lauroyl-KDO2-lipid IV(A) + Acyl-carrier protein (R05146, EC 2.3.1.241). Catalysed by Kdo2-lipid IVA lauroyltransferase/acyltransferase: FXF46_07740, FXF46_10455.
10. Lauroyl-KDO2-lipid IV(A) <=> KDO2-lipid A. Reaction R05075. No gene is listed for this step.

Methionine biosynthesis, aspartate => homoserine => methionine (module M00017, partly present):
1. L-Aspartate <=> 4-Phospho-L-aspartate. Reaction R00480 (FXF46_15125), as in step 1 of module M00016.
2. 4-Phospho-L-aspartate <=> L-Aspartate 4-semialdehyde. Reaction R02291 (FXF46_04795), as in step 2 of module M00016.
3. L-Aspartate 4-semialdehyde <=> L-Homoserine. Reaction R01773 (FXF46_07980), as in step 3 of module M00018. Alternatively: Reaction R01775 (FXF46_07980), as in step 3 of module M00018.
4. L-Homoserine <=> O-Succinyl-L-homoserine. Succinyl-CoA + L-Homoserine <=> CoA + O-Succinyl-L-homoserine (R01777, EC 2.3.1.46). Catalysed by homoserine O-acetyltransferase/O-succinyltransferase: FXF46_00520.
5. O-Succinyl-L-homoserine <=> L-Cystathionine. Reaction R03260. No gene is listed for this step.
6. From the product of step 3: L-Homoserine <=> O-Phospho-L-homoserine. Reaction R01771 (FXF46_00295), as in step 4 of module M00018.
7. O-Phospho-L-homoserine <=> L-Cystathionine. Reaction R13363. No gene is listed for this step.
8. L-Cystathionine <=> L-Homocysteine. L-Cystathionine + H2O <=> L-Homocysteine + Ammonia + Pyruvate (R01286, EC 4.4.1.13). Catalysed by cysteine-S-conjugate beta-lyase: metC (FXF46_15285).
9. L-Homocysteine <=> L-Methionine. 5-Methyltetrahydrofolate + L-Homocysteine <=> Tetrahydrofolate + L-Methionine (R00946, EC 2.1.1.13). Catalysed by 5-methyltetrahydrofolate--homocysteine methyltransferase: metH (FXF46_11020). Alternatively: 5-Methyltetrahydropteroyltri-L-glutamate + L-Homocysteine <=> Tetrahydropteroyltri-L-glutamate + L-Methionine (R04405, EC 2.1.1.14). Catalysed by 5-methyltetrahydropteroyltriglutamate--homocysteine methyltransferase: metE (FXF46_07805).

Riboflavin biosynthesis, plants and bacteria, GTP => riboflavin/FMN/FAD (module M00125, partly present):
1. GTP <=> 2,5-Diamino-6-(5-phospho-D-ribosylamino)pyrimidin-4(3H)-one. GTP + 4 H2O <=> Formate + 2,5-Diamino-6-(5-phospho-D-ribosylamino)pyrimidin-4(3H)-one + 2 Orthophosphate (R00425, EC 3.5.4.25). Catalysed by 3,4-dihydroxy 2-butanone 4-phosphate synthase / GTP cyclohydrolase II: ribB (FXF46_05305).
2. 2,5-Diamino-6-(5-phospho-D-ribosylamino)pyrimidin-4(3H)-one <=> 5-Amino-6-(5'-phosphoribosylamino)uracil. 2,5-Diamino-6-(5-phospho-D-ribosylamino)pyrimidin-4(3H)-one + H2O <=> 5-Amino-6-(5'-phosphoribosylamino)uracil + Ammonia (R03459, EC 3.5.4.26). Catalysed by diaminohydroxyphosphoribosylaminopyrimidine deaminase / 5-amino-6-(5-phosphoribosylamino)uracil reductase: ribD (FXF46_05295).
3. 5-Amino-6-(5'-phosphoribosylamino)uracil <=> 5-Amino-6-(5'-phospho-D-ribitylamino)uracil. 5-Amino-6-(5'-phospho-D-ribitylamino)uracil + NADP+ <=> 5-Amino-6-(5'-phosphoribosylamino)uracil + NADPH + H+ (R03458, EC 1.1.1.193). Catalysed by diaminohydroxyphosphoribosylaminopyrimidine deaminase / 5-amino-6-(5-phosphoribosylamino)uracil reductase: ribD.
4. 5-Amino-6-(5'-phospho-D-ribitylamino)uracil <=> 5-Amino-6-(1-D-ribitylamino)uracil. Reaction R07280. No gene is listed for this step.
5. New starting compound: D-Ribulose 5-phosphate <=> L-3,4-Dihydroxybutan-2-one 4-phosphate. D-Ribulose 5-phosphate <=> L-3,4-Dihydroxybutan-2-one 4-phosphate + Formate (R07281, EC 4.1.99.12). Catalysed by 3,4-dihydroxy 2-butanone 4-phosphate synthase / GTP cyclohydrolase II: ribB.
6. 5-Amino-6-(1-D-ribitylamino)uracil + L-3,4-Dihydroxybutan-2-one 4-phosphate <=> 6,7-Dimethyl-8-(D-ribityl)lumazine. 5-Amino-6-(1-D-ribitylamino)uracil + L-3,4-Dihydroxybutan-2-one 4-phosphate <=> 6,7-Dimethyl-8-(D-ribityl)lumazine + 2 H2O + Orthophosphate (R04457, EC 2.5.1.78). Catalysed by 6,7-dimethyl-8-ribityllumazine synthase: FXF46_05310.
7. 6,7-Dimethyl-8-(D-ribityl)lumazine <=> Riboflavin. 2 6,7-Dimethyl-8-(D-ribityl)lumazine <=> Riboflavin + 5-Amino-6-(1-D-ribitylamino)uracil (R00066, EC 2.5.1.9). Catalysed by riboflavin synthase: FXF46_05300.
8. Riboflavin <=> FMN. ATP + Riboflavin <=> ADP + FMN (R00549, EC 2.7.1.26). Catalysed by riboflavin kinase / FMN adenylyltransferase: FXF46_06570.
9. FMN <=> FAD. ATP + FMN <=> Diphosphate + FAD (R00161, EC 2.7.7.2). Catalysed by riboflavin kinase / FMN adenylyltransferase: FXF46_06570.

Citrate cycle (TCA cycle, Krebs cycle) (module M00009, partly present):
1. Acetyl-CoA + Oxaloacetate <=> Citrate. Reaction R00351 (FXF46_10540), as in step 1 of module M00010.
2. Citrate <=> Isocitrate. Reaction R01325 (acnA), as in step 2 of module M00010. Then: Reaction R01900 (acnA), as in step 2 of module M00010. Alternatively: Reaction R01324 (acnA), as in step 2 of module M00010.
3. Isocitrate <=> 2-Oxoglutarate. Reaction R00709 (FXF46_03525), as in step 3 of module M00010.
4. 2-Oxoglutarate + Enzyme N6-(lipoyl)lysine => [Dihydrolipoyllysine-residue succinyltransferase] S-succinyldihydrolipoyllysine. 2-Oxoglutarate + Thiamin diphosphate <=> 3-Carboxy-1-hydroxypropyl-ThPP + CO2 (R00621, EC 1.2.4.2). Catalysed by 2-oxoglutarate dehydrogenase E1 component: FXF46_04815. Then: 3-Carboxy-1-hydroxypropyl-ThPP + Enzyme N6-(lipoyl)lysine <=> [Dihydrolipoyllysine-residue succinyltransferase] S-succinyldihydrolipoyllysine + Thiamin diphosphate (R03316, EC 1.2.4.2). Catalysed by 2-oxoglutarate dehydrogenase E1 component: FXF46_04815. Alternatively: 2-Oxoglutarate + Enzyme N6-(lipoyl)lysine <=> [Dihydrolipoyllysine-residue succinyltransferase] S-succinyldihydrolipoyllysine + CO2 (R01700, EC 1.2.4.2). Catalysed by 2-oxoglutarate dehydrogenase E1 component: FXF46_04815.
5. [Dihydrolipoyllysine-residue succinyltransferase] S-succinyldihydrolipoyllysine => Succinyl-CoA + Enzyme N6-(dihydrolipoyl)lysine. Succinyl-CoA + Enzyme N6-(dihydrolipoyl)lysine <=> CoA + [Dihydrolipoyllysine-residue succinyltransferase] S-succinyldihydrolipoyllysine (R02570, EC 2.3.1.61). Catalysed by 2-oxoglutarate dehydrogenase E2 component (dihydrolipoamide succinyltransferase): sucB (FXF46_05780).
6. Enzyme N6-(dihydrolipoyl)lysine <=> Enzyme N6-(lipoyl)lysine. Enzyme N6-(dihydrolipoyl)lysine + NAD+ <=> Enzyme N6-(lipoyl)lysine + NADH + H+ (R07618, EC 1.8.1.4). Catalysed by dihydrolipoyl dehydrogenase: lpdA.
7. Succinyl-CoA <=> Succinate. Reaction R00405 or R00432 or R00727 or R10343. No gene is listed for this step.
8. Succinate <=> Fumarate. Reaction R02164. No gene is listed for this step.
9. Fumarate <=> (S)-Malate. (S)-Malate <=> Fumarate + H2O (R01082, EC 4.2.1.2). Catalysed by fumarate hydratase, class II: FXF46_08595.
10. (S)-Malate <=> Oxaloacetate. (S)-Malate + Quinone <=> Oxaloacetate + Hydroquinone (R00361, EC 1.1.5.4). Catalysed by malate dehydrogenase (quinone): mqo (FXF46_11005).

Heme biosynthesis, plants and bacteria, glutamate => heme (module M00121, partly present):
1. L-Glutamate <=> L-Glutamyl-tRNA(Glu). tRNA(Glu) + L-Glutamate + ATP <=> L-Glutamyl-tRNA(Glu) + Diphosphate + AMP (R05578, EC 6.1.1.17). Catalysed by glutamyl-tRNA synthetase: FXF46_06715, FXF46_09010.
2. L-Glutamyl-tRNA(Glu) <=> (S)-4-Amino-5-oxopentanoate. Reaction R04109. No gene is listed for this step.
